De Novo Triacylglycerol Biosynthesis TG(14:0/18:4(6Z,9Z,12Z,15Z)/18:2(9Z,12Z)) (SMP0016803, PW017678)

Organism: Homo sapiens
Category: Metabolite Pathway / Metabolic

Summary:
A triglyceride (TG, triacylglycerol, TAG, or triacylglyceride) is an ester derived from glycerol and three fatty acids. Triglycerides are the main constituents of body fat in humans and other animals, as well as vegetable fat. They are also present in the blood to enable the bidirectional transference of adipose fat and blood glucose from the liver, and are a major component of human skin oils. (Wikipedia) De novo biosynthesis of triglycerides is also known as the phosphatidic acid pathway, and it is mainly associated with the liver and adipose tissue. All membrane-localized enzymes are coloured dark green in the image. First, dihydroxyacetone phosphate (or glycerone phosphate) from glycolysis is used by the cytosolic enzyme glycerol-3-phosphate dehydrogenase [NAD(+)] to synthesize sn-glycerol 3-phosphate. Second, the mitochondrial outer membrane enzyme glycerol-3-phosphate acyltransferase esterifies an acyl-group to the sn-1 position of sn-glycerol 3-phosphate to form 1-acyl-sn-glycerol 3-phosphate (lysophosphatidic acid or LPA). The next three steps are localized to the endoplasmic reticulum membrane. The enzyme 1-acyl-sn-glycerol-3-phosphate acyltransferase converts LPA into phosphatidic acid (1,2-diacyl-sn-glycerol 3-phosphate) by esterifying an acyl-group to the sn-2 position of the glycerol backbone. Next, magnesium-dependent phosphatidate phosphatase catalyzes the conversion of phosphatidic acid into diacylglycerol. Last, the enzyme diacylglycerol O-acyltransferase synthesizes triacylglycerol from diacylglycerol and a fatty acyl-CoA.

Proteins:
Glycerol-3-phosphate acyltransferase 1, mitochondrial (GPAM, Q9HCL2); Glycerol-3-phosphate dehydrogenase [NAD(+)], cytoplasmic (GPD1, P21695); 1-acyl-sn-glycerol-3-phosphate acyltransferase alpha (AGPAT1, Q99943); Diacylglycerol O-acyltransferase 1 (DGAT1, O75907); Phosphatidate phosphatase LPIN1 (LPIN1, Q14693)

Metabolites:
Coenzyme A; DG(14:0/18:4(6Z,9Z,12Z,15Z)/0:0); Dihydroxyacetone phosphate; Glycerol 3-phosphate; Hydrogen Ion; LPA(14:0/0:0); Linoleoyl-CoA; NAD; NADH; PA(14:0/18:4(6Z,9Z,12Z,15Z)); Phosphate; Stearidonoyl-CoA; TG(14:0/18:4(6Z,9Z,12Z,15Z)/18:2(9Z,12Z)); Tetradecanoyl-CoA; Water

Reactions:
1. NADH + Dihydroxyacetone phosphate + Hydrogen Ion => NAD + Glycerol 3-phosphate; catalyst: Glycerol-3-phosphate dehydrogenase [NAD(+)], cytoplasmic (GPD1)
2. Tetradecanoyl-CoA + Glycerol 3-phosphate => Coenzyme A + LPA(14:0/0:0); catalyst: Glycerol-3-phosphate acyltransferase 1, mitochondrial (GPAM)
3. LPA(14:0/0:0) + Stearidonoyl-CoA => Coenzyme A + PA(14:0/18:4(6Z,9Z,12Z,15Z)); catalyst: 1-acyl-sn-glycerol-3-phosphate acyltransferase alpha (AGPAT1)
4. PA(14:0/18:4(6Z,9Z,12Z,15Z)) + Water => Phosphate + DG(14:0/18:4(6Z,9Z,12Z,15Z)/0:0); catalyst: Phosphatidate phosphatase LPIN1 (LPIN1)
5. Linoleoyl-CoA + DG(14:0/18:4(6Z,9Z,12Z,15Z)/0:0) => Coenzyme A + TG(14:0/18:4(6Z,9Z,12Z,15Z)/18:2(9Z,12Z)); catalyst: Diacylglycerol O-acyltransferase 1 (DGAT1)

Linked pathways:
Glycolysis via Dihydroxyacetone phosphate

References:
PMID 18238778, PMID 21873652, PMID 16214399, PMID 8944226, PMID 24549054, PMID 7772607, PMID 14702039, PMID 17974005